Lysine metabolism in Streptococcus sanguinis SK36
Subsystem of AGORA 1.03 Streptococcus sanguinis SK36, a genome-scale metabolic model of Streptococcus sanguinis SK36. It holds 8 reactions and 4 genes.

- N2-Acetyl-L-aminoadipyl-delta-phosphate + NADPH => N2-Acetyl-L-aminoadipate semialdehyde + NADP+ + phosphate in the cytosol. Lysine biosynthesis AAA pathway 2/AcetylCoA to Lysine, encoded by g.1182.peg.832.
- H2O + N6-Acetyl-LL-2,6-diaminoheptanedioate => LL-2,6-Diaminoheptanedioate + acetate in the cytosol. N-acetyl-L,L-diaminopimelate deacetylase irreversible, encoded by g.1182.peg.1892.
- LL-2,6-Diaminoheptanedioate <=> meso-2,6-Diaminoheptanedioate in the cytosol. diaminopimelate epimerase (EC 5.1.1.7), no gene assigned.
- meso-2,6-Diaminoheptanedioate + H+ => CO2 + L-lysinium(1+) in the cytosol. diaminopimelate decarboxylase (EC 4.1.1.20), encoded by g.1182.peg.881.
- 2,3-Dihydrodipicolinate + H+ + NADPH <=> NADP+ + 2,3,4,5-Tetrahydrodipicolinate in the cytosol. Dihydrodipicolinate reductase (NADPH), reversible, no gene assigned.
- L-glutamate(1-) + H2O + H+ + 2,3,4,5-Tetrahydrodipicolinate => LL-2,6-Diaminoheptanedioate + 2-Oxoglutarate in the cytosol. L,L-diaminopimelate aminotransferase (irreversible), no gene assigned.
- 2-Oxoglutarate + N6-Acetyl-LL-2,6-diaminoheptanedioate <=> N Acetyl L 2 amino 6 oxopimelate + L-glutamate(1-) in the cytosol. Acetyl-L,L-diaminopimelate aminotransferase, encoded by g.1182.peg.1318.
- L-2-Amino-6-oxopimelate => H2O + H+ + 2,3,4,5-Tetrahydrodipicolinate in the cytosol. L-2-Amino-6-oxopimelate conversion to 2,3,4,5-Tetrahydrodipicolinate (spontaneous), encoded by unknown gene.